Aminobenzoate degradation in Mycoplasmoides pneumoniae 309
Subsystem of 1112856.4 (emmamglass/PATHGENN), a genome-scale metabolic model of Mycoplasmoides pneumoniae 309. It holds 4 reactions and 2 genes.
The model file names no subsystems; reactions are grouped by the subsystem or pathway that their identifiers have in BiGG, VMH, KEGG or MetaCyc, so a group may be only a fragment of its pathway.
Identifiers like lagg:B0E33_10030 are KEGG genes, often of other species, which seem to stand in for this genome's matching genes.

1. Acylamide aminohydrolase (rxn03869_c), EC 3.5.1.4
   Benzamide + H2O => Benzoate + NH3  (cytosol)
   Genes: lagg:B0E33_10030

2. vanillin:NAD oxidoreductase (rxn03969_c), EC 1.2.1.67
   Vanillin + H2O + NAD <=> Vanillate + NADH + 2 H+  (cytosol)
   Genes: pstg:E8M01_18255

3. rxn03592 (rxn03592_c), EC 1.14.12.-
   NH3 + Protocatechuate => O2 + 3 H+ + ABEE  (cytosol)

4. rxn03882 (rxn03882_c), EC 6.4.1.-
   Phenylphosphate + H2O + CO2 => Phosphate + H+ + 4-Hydroxybenzoate  (cytosol)